AGORA2 Salmonella enterica subsp enterica serovar Enteritidis str CDC 2010K 1791: Citric acid cycle
Organism: Salmonella enterica subsp enterica serovar Enteritidis str CDC 2010K 1791
22 reactions and 33 genes.

1. aconitase (half-reaction A, Citrate hydro-lyase), EC 4.2.1.3
   Citrate <-> cis-Aconitate + H2O  (cytosol)
   Genes: SEEE1791_RS27535 or (SEEE1791_RS35045 and SEEE1791_RS35045)

2. aconitase (half-reaction B, Isocitrate hydro-lyase), EC 4.2.1.3
   cis-Aconitate + H2O <-> Isocitrate  (cytosol)
   Genes: SEEE1791_RS27535 or (SEEE1791_RS35045 and SEEE1791_RS35045)

3. isocitrate dehydrogenase NAD irreversible
   Isocitrate + NAD+ -> 2-Oxoglutarate + CO2 + NADH  (cytosol)

4. 2-oxoglutarate dehydrogenase, EC 1.2.4.2
   2-Oxoglutarate + H+ + Thiamine diphosphate -> 3-Carboxy-1-hydroxypropyl-ThPP + CO2  (cytosol)
   Genes: 886728.3.4259_12.peg or 886728.3.4260_11.peg or 886728.3.766_13.peg

5. 3-Carboxy-1-hydroxypropyl-ThPP:lipoamide, EC 1.2.4.2
   3-Carboxy-1-hydroxypropyl-ThPP + lipoamide <-> S-Succinyldihydrolipoamide + Thiamine diphosphate  (cytosol)
   Genes: 886728.3.4259_12.peg or 886728.3.4260_11.peg or 886728.3.766_13.peg

6. Isocitrate Dehydrogenase (NADP), EC 1.1.1.42
   Isocitrate + NADP+ -> 2-Oxoglutarate + CO2 + NADPH  (cytosol)
   Genes: 886728.3.2915_7.peg

7. Isocitrate lyase, EC 4.1.3.1
   Isocitrate -> glyoxylate + Succinate  (cytosol)
   Genes: 886728.3.3957_41.peg

8. succinate dehydrogenase
   FAD + Succinate -> FADH2 + Fumarate  (cytosol)

9. fumarate reductase, EC 1.3.99.1
   Fumarate + Menaquinol 8 -> Menaquinone 8 + Succinate  (cytosol)
   Genes: 886728.3.3812_24.peg or 886728.3.3813_26.peg

10. succinate dehydrogenase (irreversible) (menaquinone8)
   Menaquinone 8 + Succinate -> Fumarate + Menaquinol 8  (cytosol)
   Genes: 886728.3.4263_33.peg or 886728.3.4264_29.peg

11. fumarate reductase, EC 1.3.99.1
   2-Demethylmenaquinol 8 + Fumarate -> 2-Demethylmenaquinone 8 + Succinate  (cytosol)
   Genes: 886728.3.3812_24.peg or 886728.3.3813_26.peg

12. succinate dehydrogenase (irreversible), EC 1.3.5.2
   Ubiquinone-8 + Succinate -> Fumarate + Ubiquinol-8  (cytosol)
   Genes: 886728.3.4263_33.peg or 886728.3.4264_29.peg

13. fumarate reductase, EC 1.3.99.1
   Fumarate + Ubiquinol-8 -> Ubiquinone-8 + Succinate  (cytosol)

14. succinyl-CoA synthetase (ADP-forming), EC 6.2.1.5
   ATP + CoA + Succinate <-> ADP + phosphate + Succinyl-CoA  (cytosol)
   Genes: 886728.3.4257_20.peg or 886728.3.4258_21.peg

15. succinyl-CoA:enzyme N6-(dihydrolipoyl)lysine S-succinyltransferase, irreversible
   dihydrolipoamide + Succinyl-CoA -> S-Succinyldihydrolipoamide + CoA  (cytosol)
   Genes: 886728.3.4259_12.peg or 886728.3.4260_11.peg or 886728.3.766_13.peg

16. Fumarase, EC 4.2.1.2
   Fumarate + H2O <-> L-malate  (cytosol)
   Genes: 886728.3.2672_36.peg or 886728.3.2673_34.peg or 886728.3.3827_36.peg or 886728.3.3852_35.peg

17. Malate Dehydrogenase, EC 1.1.1.299, 1.1.1.37
   L-malate + NAD+ <-> H+ + NADH + Oxaloacetate  (cytosol)
   Genes: 886728.3.430_38.peg

18. Oxaloacetate synthase, reversible, EC 2.3.3.1, 2.3.3.3, 4.1.3.7
   Citrate + CoA + H+ <-> Acetyl-CoA + H2O + Oxaloacetate  (cytosol)
   Genes: 886728.3.4265.peg

19. phosphoenolpyruvate carboxykinase, EC 4.1.1.49
   ATP + Oxaloacetate -> ADP + CO2 + Phosphoenolpyruvate  (cytosol)
   Genes: SEEE1791_RS28265

20. malic enzyme (NAD), EC 1.1.1.38
   L-malate + NAD+ -> CO2 + NADH + Pyruvate  (cytosol)
   Genes: SEEE1791_RS35875

21. Citrate Lyase, EC 4.1.3.6
   Citrate -> Acetate + Oxaloacetate  (cytosol)
   Genes: (SEEE1791_RS44265 or SEEE1791_RS27035) or (SEEE1791_RS27040 or SEEE1791_RS44270) or (SEEE1791_RS44260 or SEEE1791_RS27030)

22. succinate dehyrdogenase, EC 1.3.99.1
   FADH2 + Ubiquinone-8 <-> FAD + Ubiquinol-8  (cytosol)
   Genes: ((SEEE1791_RS43765 or SEEE1791_RS41670) and (SEEE1791_RS43760 or SEEE1791_RS41675)) or SEEE1791_RS43775 or SEEE1791_RS43770